# DNA replication - Staphylococcus aureus subsp. aureus N315 (MRSA/VSSA)
KEGG pathway sau03030
Organism: Staphylococcus aureus subsp. aureus N315 (MRSA/VSSA) (Prokaryotes > Bacteria > Bacilli > Staphylococcus)
The steps and any description are KEGG's general ones. This genome's genes are matched to them by orthology.
Class: Genetic Information Processing > Replication and repair

A complex network of interacting proteins and enzymes is required for DNA replication. Generally, DNA replication follows a multistep enzymatic pathway. At the DNA replication fork, a DNA helicase (DnaB or MCM complex) precedes the DNA synthetic machinery and unwinds the duplex parental DNA in cooperation with the SSB or RPA. On the leading strand, replication occurs continuously in a 5 to 3 direction, whereas on the lagging strand, DNA replication occurs discontinuously by synthesis and joining of short Okazaki fragments. In prokaryotes, the leading strand replication apparatus consists of a DNA polymerase (pol III core), a sliding clamp (beta), and a clamp loader (gamma delta complex). The DNA primase (DnaG) is needed to form RNA primers. Normally, during replication of the lagging-strand DNA template, an RNA primer is removed either by an RNase H or by the 5 to 3 exonuclease activity of DNA pol I, and the DNA ligase joins the Okazaki fragments. In eukaryotes, three DNA polymerases (alpha, delta, and epsilon) have been identified. DNA primase forms a permanent complex with DNA polymerase alpha. PCNA and RFC function as a clamp and a clamp loader. FEN 1 and RNase H1 remove the RNA from the Okazaki fragments and DNA ligase I joins the DNA.

[Genes]
* ORFID:SA1710 (SA1710): hypothetical protein, similar to DNA polymerase III, alpha chain PolC type [K02342; EC 2.7.7.7]
* dnaE (SA1525): DNA polymerase III, alpha chain [K02337; EC 2.7.7.7]
* polC (SA1107): DNA polymerase III, alpha chain PolC-type [K03763; EC 2.7.7.7]
* dnaX (SA0436): DNA polymerase III gamma and tau subunits [K02343; EC 2.7.7.7]
* holB (SA0442): probable DNA polymerase III, delta prime subunit [K02341; EC 2.7.7.7]
* SA1415: conserved hypothetical protein [K02340; EC 2.7.7.7]
* dnaN (SA0002): DNA polymerase III, beta chain [K02338; EC 2.7.7.7]
* dnaC (SA0015): replicative DNA helicase [K02314; EC 5.6.2.3]
* dnaG (SA1391): DNA primase [K02316; EC 2.7.7.101]
* ssb (SA0353): single-strand DNA-binding protein of phage phi PVL [K03111]
* SA1792: single-strand DNA-binding protein [K03111]
* ORFID:SA1899 (SA1899): hypothetical protein, similar to single strand DNA binding protein [K03111]
* ORFID:SA1266 (SA1266): hypothetical protein, similar to cell wall enzyme EbsB [K03469; EC 3.1.26.4]
* rnhB (SA1087): RNase HII [K03470; EC 3.1.26.4]
* ORFID:SA0987 (SA0987): hypothetical protein, similar to ribonuclease HIII [K03471; EC 3.1.26.4]
* polA (SA1513): DNA polymerase I [K02335; EC 2.7.7.7]
* lig (SA1720): DNA ligase [K01972; EC 6.5.1.2]
